One subsystem of minNW_allOutput (diCenzo-GC/Tn-Core), a genome-scale metabolic model of an organism or community that the file does not name: 8 reactions.
The model file names no subsystems; reactions are grouped by the subsystem or pathway that their identifiers have in BiGG, VMH, KEGG or MetaCyc, so a group may be only a fragment of its pathway.

1. Succinyl-CoA:L-homoserine O-succinyltransferase, EC 2.3.1.46
   L-Homoserine + Succinyl-CoA => CoA + O-Succinyl-L-homoserine  (cytosol)

2. O-Succinyl-L-homoserine succinate-lyase (adding cysteine), EC 2.5.1.48, 4.3.1.-
   H2O + O-Succinyl-L-homoserine => H+ + Succinate + NH3 + 2-Oxobutyrate  (cytosol)

3. O-Succinyl-L-homoserine succinate-lyase (adding cysteine), EC 2.5.1.-, 2.5.1.48
   H2S + O-Succinyl-L-homoserine => H+ + Homocysteine + Succinate  (cytosol)

4. 5-Methyltetrahydrofolate:L-homocysteine S-methyltransferase, EC 2.1.1.13
   Homocysteine + 5-Methyltetrahydrofolate <=> L-Methionine + Tetrahydrofolate  (cytosol)

5. ATP:L-methione S-adenosyltransferase, EC 2.5.1.6
   ATP + H2O + L-Methionine => PPi + Phosphate + S-Adenosyl-L-methionine  (cytosol)

6. S-Adenosyl-L-homocysteine hydrolase, EC 3.3.1.1
   H2O + S-Adenosyl-homocysteine <=> Homocysteine + Adenosine  (cytosol)

7. serine O-acetyltransferase, EC 2.3.1.30
   Acetyl-CoA + L-Serine => CoA + O-Acetyl-L-serine  (cytosol)

8. O3-Acetyl-L-serine acetate-lyase (adding hydrogen sulfide), EC 2.5.1.47, 2.5.1.65
   H2S + O-Acetyl-L-serine => H+ + Acetate + L-Cysteine  (cytosol)

Subsystem: Cysteine and methionine metabolism